Glycerolipid metabolism in Bordetella parapertussis (strain 12822 / ATCC BAA-587 / NCTC 13253)
Subsystem of Path2Models BMID000000141341, a genome-scale metabolic model of Bordetella parapertussis (strain 12822 / ATCC BAA-587 / NCTC 13253). It holds 8 reactions and 16 genes.
The model assigns no subsystems; reactions are grouped by the KEGG pathway of their KEGG reaction, so a group may be only a fragment of its pathway. Arrows are two-way because the pipeline did not curate directions.

1. D-Glyceraldehyde:NAD+ oxidoreductase (MNXR2740_i), EC 1.2.1.3
   H2O + D-glyceraldehyde + NAD(+) ⇌ 2 H(+) + NADH(2-) + D-glycerate  (intracellular)
   Genes: BPP0670 or BPP1323 or BPP2166 or BPP4173 or BPP4379 or MetaCyc_BPP1323_MONOMER or MetaCyc_BPP1569_MONOMER or MetaCyc_BPP4173_MONOMER

2. ATP:(R)-glycerate 3-phosphotransferase (MNXR2756_i), EC 2.7.1.31
   H(+) + 3-phospho-D-glycerate + ADP ⇌ D-glycerate + ATP  (intracellular)

3. acyl-CoA:1-acyl-sn-glycerol-3-phosphate 2-O-acyltransferase (MNXR7806_i), EC 2.3.1.51
   a 1,2-diacylglycerol-3-phosphate + CoA ⇌ 1-acyl-sn-glycerol 3-phosphate + acyl-CoA  (intracellular)
   Genes: BPP3657 or BPP3928

4. acyl-CoA:sn-glycerol-3-phosphate 1-O-acyltransferase (MNXR6027_i), EC 2.3.1.15
   CoA + 1-acyl-sn-glycerol 3-phosphate ⇌ acyl-CoA + sn-glycerol 3-phosphate(2-)  (intracellular)
   Genes: BPP3058 or BPP3308

5. ATP:glycerol 3-phosphotransferase (MNXR2771_i), EC 2.7.1.30
   H(+) + sn-glycerol 3-phosphate(2-) + ADP ⇌ ATP + alditol  (intracellular)
   Genes: BPP3969 or MetaCyc_BPP3969_MONOMER

6. sn-glycerol-3-phosphate phosphohydrolase (MNXR2452_i), EC 3.1.3.21
   H2O + sn-glycerol 3-phosphate(2-) ⇌ alditol + phosphate  (intracellular)
   Genes: BPP3969

7. ATP:1,2-diacylglycerol 3-phosphotransferase (MNXR1417_i), EC 2.7.1.107
   H(+) + a 1,2-diacylglycerol-3-phosphate + ADP ⇌ ATP + 1,2-diacyl-sn-glycerol  (intracellular)
   Genes: BPP0865 or MetaCyc_BPP0865_MONOMER

8. 1,2-diacyl-sn-glycerol 3-phosphate phosphohydrolase (MNXR4097_i), EC 3.1.3.4, 3.1.3.81
   1,2-diacyl-sn-glycerol + phosphate ⇌ a 1,2-diacylglycerol-3-phosphate + H2O  (intracellular)
   Genes: BPP0865